filtered-Reactions.tbl (DriesClose/Validation-PaRMMoSaHN): glyphosate degradation III
Organism: an organism or community that the file does not name
6 reactions and 5 genes.

reaction | equation | compartment | EC | gene rule | PMID
rxn00001_c0: diphosphate phosphohydrolase | H2O + PPi -> 2 Phosphate + H+ | cytosol | 3.6.1.1 | EABAIN_09875 | -
rxn00106_c0: Triphosphate phosphohydrolase | H2O + Triphosphate -> PPi + Phosphate + H+ | cytosol | 3.6.1.1 | EABAIN_09875 | -
rxn00139_c0: AMP:diphosphate phospho-D-ribosyltransferase | PRPP + Adenine -> PPi + H+ + AMP | cytosol | 2.4.2.7 | EABAIN_00100 or EABAIN_03250 or EABAIN_07840 | -
rxn00915_c0: GMP:diphosphate 5-phospho-alpha-D-ribosyltransferase | PRPP + Guanine -> PPi + H+ + GMP | cytosol | 2.4.2.7 | EABAIN_00100 or EABAIN_03250 or EABAIN_06105 or EABAIN_07840 | -
rxn03039_c0: 1-(5'-Phosphoribosyl)-5-amino-4-imidazolecarboxamide:pyrophosphate phosphoribosyltransferase | PRPP + 5-Amino-4-imidazolecarboxyamide -> PPi + H+ + AICAR | cytosol | 2.4.2.7 | EABAIN_03250 | -
rxn12778_c0: adenine phosphoribosyltransferase | PPi + H+ + AICAR <-> PRPP + C04051 | cytosol | 2.4.2.7 | EABAIN_03250 | -

Genes: EABAIN_09875, EABAIN_00100, EABAIN_03250, EABAIN_07840, EABAIN_06105